A KEGG organism pathway
Organism: Escherichia coli O152:H28 SE11 (commensal) (Prokaryotes > Bacteria > Enterobacteria > Escherichia)
Derived from the reference map by orthology, which does not show that the pathway is active here.

## Reaction sequence 1
1. 3-Phospho-D-glycerate => 3-Phosphonooxypyruvate. 3-Phospho-D-glycerate + NAD+ <=> 3-Phosphonooxypyruvate + NADH + H+ (R01513, EC 1.1.1.95). Catalysed by D-3-phosphoglycerate dehydrogenase / 2-oxoglutarate reductase: ECSE_3175, ECSE_0272.
2. 3-Phosphonooxypyruvate => O-Phospho-L-serine. O-Phospho-L-serine + 2-Oxoglutarate <=> 3-Phosphonooxypyruvate + L-Glutamate (R04173, EC 2.6.1.52). Catalysed by phosphoserine aminotransferase: ECSE_0966.
3. O-Phospho-L-serine => L-Serine. O-Phospho-L-serine + H2O <=> L-Serine + Orthophosphate (R00582, EC 3.1.3.3). Catalysed by phosphoserine phosphatase: ECSE_4663.

## Reaction sequence 2 (genes listed for only part of it)
1. Formaldehyde => Glycerone. Reaction R01440. No gene is listed for this step.
2. Glycerone => Glycerone phosphate. Reaction R01011. No gene is listed for this step.
3. Glycerone phosphate <=> D-Fructose 1,6-bisphosphate. D-Fructose 1,6-bisphosphate <=> Glycerone phosphate + D-Glyceraldehyde 3-phosphate (R01068, EC 4.1.2.13). Catalysed by fructose-bisphosphate aldolase, class II: ECSE_3189; fructose-bisphosphate aldolase, class I: ECSE_2366.
4. D-Fructose 1,6-bisphosphate => D-Fructose 6-phosphate. D-Fructose 1,6-bisphosphate + H2O <=> D-Fructose 6-phosphate + Orthophosphate (R00762, EC 3.1.3.11). Catalysed by fructose-1,6-bisphosphatase II: ECSE_4214, ECSE_3199; fructose-1,6-bisphosphatase I: ECSE_4537.

## Further reactions
  Glycine => L-Serine. 5,10-Methylenetetrahydrofolate + Glycine + H2O <=> Tetrahydrofolate + L-Serine (R00945, EC 2.1.2.1). Catalysed by glycine hydroxymethyltransferase: ECSE_2838.
  2-Phospho-D-glycerate <=> Phosphoenolpyruvate. 2-Phospho-D-glycerate <=> Phosphoenolpyruvate + H2O (R00658, EC 4.2.1.11). Catalysed by enolase 1/2/3: ECSE_3037.
  Phosphoenolpyruvate => Oxaloacetate. Orthophosphate + Oxaloacetate <=> H2O + Phosphoenolpyruvate + CO2 (R00345, EC 4.1.1.31). Catalysed by phosphoenolpyruvate carboxylase: ECSE_4249.
  Oxaloacetate => (S)-Malate. (S)-Malate + NAD+ <=> Oxaloacetate + NADH + H+ (R00342, EC 1.1.1.37). Catalysed by malate dehydrogenase: ECSE_3515.
  Acetate <=> Acetyl phosphate. ATP + Acetate <=> ADP + Acetyl phosphate (R00315, EC 2.7.2.1). Catalysed by acetate kinase: ECSE_2554.
  Acetyl phosphate <=> Acetyl-CoA. Acetyl-CoA + Orthophosphate <=> CoA + Acetyl phosphate (R00230, EC 2.3.1.8). Catalysed by phosphate acetyltransferase: ECSE_2555.
  Acetate <=> Acetyl-CoA. ATP + Acetate + CoA <=> AMP + Diphosphate + Acetyl-CoA (R00235, EC 6.2.1.1). Catalysed by acetyl-CoA synthetase: ECSE_4364.
  (2R)-3-Sulfolactate => 3-Sulfopyruvate. (2R)-3-Sulfolactate + NAD+ <=> 3-Sulfopyruvate + NADH + H+ (R07136, EC 1.1.1.37). Catalysed by malate dehydrogenase: ECSE_3515.
  D-Fructose 6-phosphate => D-Fructose 1,6-bisphosphate. ATP + D-Fructose 6-phosphate <=> ADP + D-Fructose 1,6-bisphosphate (R00756, EC 2.7.1.11). Catalysed by 6-phosphofructokinase 1: ECSE_4204; 6-phosphofructokinase 2: ECSE_1892.
  L-Serine => 5,10-Methylenetetrahydromethanopterin. L-Serine + 5,6,7,8-Tetrahydromethanopterin <=> 5,10-Methylenetetrahydromethanopterin + Glycine + H2O (R09099, EC 2.1.2.1). Catalysed by glycine hydroxymethyltransferase: ECSE_2838.
  2-Phospho-D-glycerate <=> 3-Phospho-D-glycerate (R01518, EC 5.4.2.11, 5.4.2.12). Catalysed by 2,3-bisphosphoglycerate-dependent phosphoglycerate mutase: ECSE_0808; 2,3-bisphosphoglycerate-independent phosphoglycerate mutase: ECSE_3895; 2,3-bisphosphoglycerate-dependent phosphoglycerate mutase: ECSE_4671.
  Formate => CO2. Formate + NAD+ <=> H+ + CO2 + NADH (R00519, EC 1.17.1.9). Catalysed by formate dehydrogenase major subunit: ECSE_4180, ECSE_4181; formate dehydrogenase iron-sulfur subunit: ECSE_4179; formate dehydrogenase subunit gamma: ECSE_4178.
  CO2 => Formate. CO2 + Hydrogen <=> Formate (R12754, EC 1.17.98.5). Catalysed by formate dehydrogenase (hydrogenase) / hydrogen-dependent carbon dioxide reductase: ECSE_4376, ECSE_4375.
  Pyruvate => Phosphoenolpyruvate. ATP + Pyruvate + H2O <=> AMP + Phosphoenolpyruvate + Orthophosphate (R00199, EC 2.7.9.2). Catalysed by pyruvate, water dikinase: ECSE_1826.
  S-(Hydroxymethyl)glutathione => S-Formylglutathione. S-(Hydroxymethyl)glutathione + NAD+ <=> S-Formylglutathione + NADH + H+ (R06983, EC 1.1.1.284). Catalysed by S-(hydroxymethyl)glutathione dehydrogenase / alcohol dehydrogenase: ECSE_0381.
  S-Formylglutathione => Formate. S-Formylglutathione + H2O <=> Formate + Glutathione (R00527, EC 3.1.2.12). Catalysed by S-formylglutathione hydrolase: ECSE_2421, ECSE_0380.
  Trimethylamine N-oxide => Trimethylamine. Trimethylamine + 2 Ferricytochrome c + H2O <=> Trimethylamine N-oxide + 2 Ferrocytochrome c + 2 H+ (R02560, EC 1.7.2.3). Catalysed by trimethylamine-N-oxide reductase (cytochrome c): ECSE_1059; trimethylamine-N-oxide reductase (cytochrome c): ECSE_2107.

## Other genes on the map
  ECSE_1058: cytochrome c-type protein [K03532]
  ECSE_1060: cytoplasmic chaperone TorD [K03533]
  ECSE_2108: cytochrome c-type protein [K07821]

## Compounds on the reference map, across all species
CO2; Pyruvate; Acetyl-CoA; Acetate; Oxaloacetate; Glycine; Glyoxylate; Formate; L-Serine; Formaldehyde; Phosphoenolpyruvate; L-Tyrosine; D-Fructose 6-phosphate; Tetrahydrofolate; Glycerone phosphate; D-Glyceraldehyde 3-phosphate; Methanol; 5,10-Methylenetetrahydrofolate; (S)-Malate; Hydroxypyruvate; Glycerone; 3-Phospho-D-glycerate; D-Ribulose 5-phosphate; Methylamine; Acetyl phosphate; D-Xylulose 5-phosphate; CO; D-Glycerate; 2-Oxoadipate; D-Fructose 1,6-bisphosphate; Tyramine; Dimethylamine; Trimethylamine; Sulfoacetaldehyde; 2-Phospho-D-glycerate; Methanofuran; Coenzyme F420; Formylmethanofuran; O-Phospho-L-serine; S-Formylglutathione; N-Methyl-L-glutamate; Reduced coenzyme F420; Trimethylamine N-oxide; 5,6,7,8-Tetrahydromethanopterin; 5-Formyl-5,6,7,8-tetrahydromethanopterin; Methane; 3-Phosphonooxypyruvate; Coenzyme M; 2-(Methylthio)ethanesulfonate; 5,10-Methenyltetrahydromethanopterin; L-Malyl-CoA; 5,10-Methylenetetrahydromethanopterin; 5-Methyl-5,6,7,8-tetrahydromethanopterin; Coenzyme B; 5-Amino-6-(1-D-ribitylamino)uracil; Coenzyme M 7-mercaptoheptanoylthreonine-phosphate heterodisulfide; 3-Sulfopyruvate; D-arabino-Hex-3-ulose 6-phosphate; (2R)-O-Phospho-3-sulfolactate; (2R)-3-Sulfolactate; S-(Hydroxymethyl)glutathione; (R)-(Homo)2-citrate; 2-Oxopimelate; 2-Oxosuberate; 7-Oxoheptanoic acid; 7-Mercaptoheptanoic acid; 7-Mercaptoheptanoylthreonine; (-)-threo-Iso(homo)2-citrate; (R)-(Homo)3-citrate; (-)-threo-Iso(homo)3-citrate; 5-Methyl-H4SPT; Tetrahydrosarcinapterin; Coenzyme F420-3; Coenzyme F420-1; Coenzyme F420-0; 7,8-Didemethyl-8-hydroxy-5-deazariboflavin; (2S)-Lactyl-2-diphospho-5'-guanosine; (2S)-2-Phospholactate; cis-(Homo)2-aconitate; cis-(Homo)3-aconitate; gamma-Glutamyltyramine; (5-Formylfuran-3-yl)methyl phosphate; [5-(Aminomethyl)furan-3-yl]methyl phosphate; [5-(Aminomethyl)furan-3-yl]methyl diphosphate; (4-{4-[2-(gamma-L-Glutamylamino)ethyl]phenoxymethyl}furan-2-yl)methanamine; 5-Amino-5-(4-hydroxybenzyl)-6-(D-ribitylimino)-5,6-dihydrouracil; Dehydro coenzyme F420-0; Enolpyruvoyl-2-diphospho-5'-guanosine

The pathway described above: Methane metabolism - Escherichia coli O152:H28 SE11 (commensal)
KEGG pathway ecy00680
Class: Metabolism > Energy metabolism

Methane is metabolized principally by methanotrophs and methanogens in the global carbon cycle. Methanotrophs consume methane as the only source of carbon, while methanogens produce methane as a metabolic byproduct. Methylotrophs, which are microorganisms that can obtain energy for growth by oxidizing one-carbon compounds, such as methanol and methane, are situated between methanotrophs and methanogens. Methanogens can obtain energy for growth by converting a limited number of substrates to methane under anaerobic conditions. Three types of methanogenic pathways are known: CO2 to methane, methanol to methane, and acetate to methane. Methanogens use 2-mercaptoethanesulfonate (CoM; coenzyme M) as the terminal methyl carrier in methanogenesis and have four enzymes for CoM biosynthesis. Coenzyme B-Coenzyme M heterodisulfide reductase (Hdr), requiring for the final reaction steps of methanogenic pathway, is divided into two types: cytoplasmic HdrABC in most methanogens and membrane-bound HdrED in Methanosarcina species. In methanotrophs and methyltrophs methane is oxidized to form formaldehyde, which is at the diverging point for further oxidation to CO2 for energy source and assimilation for biosynthesis. There are three pathways that convert formaldehyde to C2 or C3 compounds: serine pathway, ribulose monophosphate pathway, and xylulose monophosphate pathway. The first two pathways are found in prokaryotes and the third is found in yeast. As a special case of methylotrophs, various amines can be used as carbon sources in trimethylamine metabolism.

## Modules complete in this genome
  Serine biosynthesis, glycerate-3P => serine (M00020)

## Related pathways
  Glycolysis / Gluconeogenesis; Pentose phosphate pathway; Glycine, serine and threonine metabolism; Lysine biosynthesis; Glyoxylate and dicarboxylate metabolism; Other carbon fixation pathways; Riboflavin metabolism; Folate biosynthesis; Nitrogen metabolism; Sulfur metabolism
